Reactions with no subsystem in an organism or community that the file does not name (part 74 of 106)
Subsystem of modelKMX_Inulinase (edkerk/pcSecYeastSpecies), a genome-scale metabolic model of an organism or community that the file does not name. It holds 17131 reactions and 738 genes.

15114. r_KLMA_30250_peptide_translation
   1233 ATP + 2466 H2O + 1233 GTP + 47 Val-tRNA(Val) + 39 Ile-tRNA(Ile) + 70 Leu-tRNA(Leu) + 3 Trp-tRNA(Trp) + 11 Met-tRNA(Met) + 6 Cys-tRNA(Cys) + 12 His-tRNA(His) + 13 Tyr-tRNA(Tyr) + 31 Ala-tRNA(Ala) + 26 Asn-tRNA(Asn) + 36 Gln-tRNA(Gln) + 46 Gly-tRNA(Gly) + 35 Lys-tRNA(Lys) + 21 Phe-tRNA(Phe) + 26 Pro-tRNA(Pro) + 54 Ser-tRNA(Ser) + 39 Thr-tRNA(Thr) + 30 Asp-tRNA(Asp) + 28 s_0428 + 43 s_0748 → 2466 H+ + 1233 ADP + 2466 phosphate + 1233 GDP + 47 tRNA(Val), cytoplasmic + 39 tRNA(Ile), cytoplasmic + 70 tRNA(Leu), cytoplasmic + 3 tRNA(Trp), cytoplasmic + 11 tRNA(Met), cytoplasmic + 6 tRNA(Cys), cytoplasmic + 12 tRNA(His), cytoplasmic + 13 tRNA(Tyr), cytoplasmic + 31 tRNA(Ala), cytoplasmic + 26 tRNA(Asn), cytoplasmic + 36 tRNA(Gln), cytoplasmic + 46 tRNA(Gly), cytoplasmic + 35 tRNA(Lys), cytoplasmic + 21 tRNA(Phe), cytoplasmic + 26 tRNA(Pro), cytoplasmic + 54 tRNA(Ser), cytoplasmic + 39 tRNA(Thr), cytoplasmic + 30 tRNA(Asp), cytoplasmic + KLMA 30250 peptide + 28 s_1583 + 43 s_1591  (cytoplasm)

15115. r_KLMA_30254_peptide_translation
   1405 ATP + 2810 H2O + 1405 GTP + 39 Val-tRNA(Val) + 34 Ile-tRNA(Ile) + 46 Leu-tRNA(Leu) + 6 Trp-tRNA(Trp) + 15 Met-tRNA(Met) + Cys-tRNA(Cys) + 19 His-tRNA(His) + 5 Tyr-tRNA(Tyr) + 76 Ala-tRNA(Ala) + 35 Asn-tRNA(Asn) + 29 Gln-tRNA(Gln) + 52 Gly-tRNA(Gly) + 39 Lys-tRNA(Lys) + 13 Phe-tRNA(Phe) + 51 Pro-tRNA(Pro) + 68 Ser-tRNA(Ser) + 42 Thr-tRNA(Thr) + 65 Asp-tRNA(Asp) + 22 s_0428 + 45 s_0748 → 2810 H+ + 1405 ADP + 2810 phosphate + 1405 GDP + 39 tRNA(Val), cytoplasmic + 34 tRNA(Ile), cytoplasmic + 46 tRNA(Leu), cytoplasmic + 6 tRNA(Trp), cytoplasmic + 15 tRNA(Met), cytoplasmic + tRNA(Cys), cytoplasmic + 19 tRNA(His), cytoplasmic + 5 tRNA(Tyr), cytoplasmic + 76 tRNA(Ala), cytoplasmic + 35 tRNA(Asn), cytoplasmic + 29 tRNA(Gln), cytoplasmic + 52 tRNA(Gly), cytoplasmic + 39 tRNA(Lys), cytoplasmic + 13 tRNA(Phe), cytoplasmic + 51 tRNA(Pro), cytoplasmic + 68 tRNA(Ser), cytoplasmic + 42 tRNA(Thr), cytoplasmic + 65 tRNA(Asp), cytoplasmic + KLMA 30254 peptide + 22 s_1583 + 45 s_1591  (cytoplasm)

15116. r_KLMA_30267_peptide_translation
   587 ATP + 1174 H2O + 587 GTP + 20 Val-tRNA(Val) + 11 Ile-tRNA(Ile) + 21 Leu-tRNA(Leu) + 5 Trp-tRNA(Trp) + 8 Met-tRNA(Met) + 3 Cys-tRNA(Cys) + 8 His-tRNA(His) + 14 Tyr-tRNA(Tyr) + 39 Ala-tRNA(Ala) + 9 Asn-tRNA(Asn) + 8 Gln-tRNA(Gln) + 23 Gly-tRNA(Gly) + 16 Lys-tRNA(Lys) + 10 Phe-tRNA(Phe) + 21 Pro-tRNA(Pro) + 16 Ser-tRNA(Ser) + 14 Thr-tRNA(Thr) + 16 Asp-tRNA(Asp) + 15 s_0428 + 16 s_0748 → 1174 H+ + 587 ADP + 1174 phosphate + 587 GDP + 20 tRNA(Val), cytoplasmic + 11 tRNA(Ile), cytoplasmic + 21 tRNA(Leu), cytoplasmic + 5 tRNA(Trp), cytoplasmic + 8 tRNA(Met), cytoplasmic + 3 tRNA(Cys), cytoplasmic + 8 tRNA(His), cytoplasmic + 14 tRNA(Tyr), cytoplasmic + 39 tRNA(Ala), cytoplasmic + 9 tRNA(Asn), cytoplasmic + 8 tRNA(Gln), cytoplasmic + 23 tRNA(Gly), cytoplasmic + 16 tRNA(Lys), cytoplasmic + 10 tRNA(Phe), cytoplasmic + 21 tRNA(Pro), cytoplasmic + 16 tRNA(Ser), cytoplasmic + 14 tRNA(Thr), cytoplasmic + 16 tRNA(Asp), cytoplasmic + KLMA 30267 peptide + 15 s_1583 + 16 s_1591  (cytoplasm)

15117. r_KLMA_30269_peptide_translation
   1125 ATP + 2250 H2O + 1125 GTP + 48 Val-tRNA(Val) + 37 Ile-tRNA(Ile) + 79 Leu-tRNA(Leu) + 15 Trp-tRNA(Trp) + 10 Met-tRNA(Met) + 8 Cys-tRNA(Cys) + 8 His-tRNA(His) + 29 Tyr-tRNA(Tyr) + 32 Ala-tRNA(Ala) + 17 Asn-tRNA(Asn) + 18 Gln-tRNA(Gln) + 22 Gly-tRNA(Gly) + 26 Lys-tRNA(Lys) + 64 Phe-tRNA(Phe) + 26 Pro-tRNA(Pro) + 41 Ser-tRNA(Ser) + 33 Thr-tRNA(Thr) + 21 Asp-tRNA(Asp) + 20 s_0428 + 8 s_0748 → 2250 H+ + 1125 ADP + 2250 phosphate + 1125 GDP + 48 tRNA(Val), cytoplasmic + 37 tRNA(Ile), cytoplasmic + 79 tRNA(Leu), cytoplasmic + 15 tRNA(Trp), cytoplasmic + 10 tRNA(Met), cytoplasmic + 8 tRNA(Cys), cytoplasmic + 8 tRNA(His), cytoplasmic + 29 tRNA(Tyr), cytoplasmic + 32 tRNA(Ala), cytoplasmic + 17 tRNA(Asn), cytoplasmic + 18 tRNA(Gln), cytoplasmic + 22 tRNA(Gly), cytoplasmic + 26 tRNA(Lys), cytoplasmic + 64 tRNA(Phe), cytoplasmic + 26 tRNA(Pro), cytoplasmic + 41 tRNA(Ser), cytoplasmic + 33 tRNA(Thr), cytoplasmic + 21 tRNA(Asp), cytoplasmic + KLMA 30269 peptide + 20 s_1583 + 8 s_1591  (cytoplasm)

15118. r_KLMA_30274_peptide_translation
   977 ATP + 1954 H2O + 977 GTP + 40 Val-tRNA(Val) + 25 Ile-tRNA(Ile) + 54 Leu-tRNA(Leu) + 2 Trp-tRNA(Trp) + 10 Met-tRNA(Met) + 3 Cys-tRNA(Cys) + 12 His-tRNA(His) + 11 Tyr-tRNA(Tyr) + 32 Ala-tRNA(Ala) + 22 Asn-tRNA(Asn) + 16 Gln-tRNA(Gln) + 41 Gly-tRNA(Gly) + 38 Lys-tRNA(Lys) + 21 Phe-tRNA(Phe) + 17 Pro-tRNA(Pro) + 46 Ser-tRNA(Ser) + 29 Thr-tRNA(Thr) + 27 Asp-tRNA(Asp) + 15 s_0428 + 27 s_0748 → 1954 H+ + 977 ADP + 1954 phosphate + 977 GDP + 40 tRNA(Val), cytoplasmic + 25 tRNA(Ile), cytoplasmic + 54 tRNA(Leu), cytoplasmic + 2 tRNA(Trp), cytoplasmic + 10 tRNA(Met), cytoplasmic + 3 tRNA(Cys), cytoplasmic + 12 tRNA(His), cytoplasmic + 11 tRNA(Tyr), cytoplasmic + 32 tRNA(Ala), cytoplasmic + 22 tRNA(Asn), cytoplasmic + 16 tRNA(Gln), cytoplasmic + 41 tRNA(Gly), cytoplasmic + 38 tRNA(Lys), cytoplasmic + 21 tRNA(Phe), cytoplasmic + 17 tRNA(Pro), cytoplasmic + 46 tRNA(Ser), cytoplasmic + 29 tRNA(Thr), cytoplasmic + 27 tRNA(Asp), cytoplasmic + KLMA 30274 peptide + 15 s_1583 + 27 s_1591  (cytoplasm)

15119. r_KLMA_30275_peptide_translation
   785 ATP + 1570 H2O + 785 GTP + 22 Val-tRNA(Val) + 26 Ile-tRNA(Ile) + 36 Leu-tRNA(Leu) + 3 Trp-tRNA(Trp) + 12 Met-tRNA(Met) + 8 Cys-tRNA(Cys) + 16 His-tRNA(His) + 15 Tyr-tRNA(Tyr) + 31 Ala-tRNA(Ala) + 17 Asn-tRNA(Asn) + 10 Gln-tRNA(Gln) + 29 Gly-tRNA(Gly) + 27 Lys-tRNA(Lys) + 13 Phe-tRNA(Phe) + 17 Pro-tRNA(Pro) + 24 Ser-tRNA(Ser) + 26 Thr-tRNA(Thr) + 25 Asp-tRNA(Asp) + 13 s_0428 + 22 s_0748 → 1570 H+ + 785 ADP + 1570 phosphate + 785 GDP + 22 tRNA(Val), cytoplasmic + 26 tRNA(Ile), cytoplasmic + 36 tRNA(Leu), cytoplasmic + 3 tRNA(Trp), cytoplasmic + 12 tRNA(Met), cytoplasmic + 8 tRNA(Cys), cytoplasmic + 16 tRNA(His), cytoplasmic + 15 tRNA(Tyr), cytoplasmic + 31 tRNA(Ala), cytoplasmic + 17 tRNA(Asn), cytoplasmic + 10 tRNA(Gln), cytoplasmic + 29 tRNA(Gly), cytoplasmic + 27 tRNA(Lys), cytoplasmic + 13 tRNA(Phe), cytoplasmic + 17 tRNA(Pro), cytoplasmic + 24 tRNA(Ser), cytoplasmic + 26 tRNA(Thr), cytoplasmic + 25 tRNA(Asp), cytoplasmic + KLMA 30275 peptide + 13 s_1583 + 22 s_1591  (cytoplasm)

15120. r_KLMA_30276_peptide_translation
   1169 ATP + 2338 H2O + 1169 GTP + 59 Val-tRNA(Val) + 55 Ile-tRNA(Ile) + 62 Leu-tRNA(Leu) + 14 Trp-tRNA(Trp) + 15 Met-tRNA(Met) + 11 Cys-tRNA(Cys) + 13 His-tRNA(His) + 22 Tyr-tRNA(Tyr) + 49 Ala-tRNA(Ala) + 14 Asn-tRNA(Asn) + 14 Gln-tRNA(Gln) + 42 Gly-tRNA(Gly) + 33 Lys-tRNA(Lys) + 23 Phe-tRNA(Phe) + 16 Pro-tRNA(Pro) + 49 Ser-tRNA(Ser) + 36 Thr-tRNA(Thr) + 14 Asp-tRNA(Asp) + 22 s_0428 + 21 s_0748 → 2338 H+ + 1169 ADP + 2338 phosphate + 1169 GDP + 59 tRNA(Val), cytoplasmic + 55 tRNA(Ile), cytoplasmic + 62 tRNA(Leu), cytoplasmic + 14 tRNA(Trp), cytoplasmic + 15 tRNA(Met), cytoplasmic + 11 tRNA(Cys), cytoplasmic + 13 tRNA(His), cytoplasmic + 22 tRNA(Tyr), cytoplasmic + 49 tRNA(Ala), cytoplasmic + 14 tRNA(Asn), cytoplasmic + 14 tRNA(Gln), cytoplasmic + 42 tRNA(Gly), cytoplasmic + 33 tRNA(Lys), cytoplasmic + 23 tRNA(Phe), cytoplasmic + 16 tRNA(Pro), cytoplasmic + 49 tRNA(Ser), cytoplasmic + 36 tRNA(Thr), cytoplasmic + 14 tRNA(Asp), cytoplasmic + KLMA 30276 peptide + 22 s_1583 + 21 s_1591  (cytoplasm)

15121. r_KLMA_30281_peptide_translation
   1055 ATP + 2110 H2O + 1055 GTP + 40 Val-tRNA(Val) + 20 Ile-tRNA(Ile) + 54 Leu-tRNA(Leu) + 5 Trp-tRNA(Trp) + 10 Met-tRNA(Met) + 11 Cys-tRNA(Cys) + 13 His-tRNA(His) + 15 Tyr-tRNA(Tyr) + 31 Ala-tRNA(Ala) + 24 Asn-tRNA(Asn) + 21 Gln-tRNA(Gln) + 39 Gly-tRNA(Gly) + 33 Lys-tRNA(Lys) + 20 Phe-tRNA(Phe) + 31 Pro-tRNA(Pro) + 48 Ser-tRNA(Ser) + 35 Thr-tRNA(Thr) + 22 Asp-tRNA(Asp) + 17 s_0428 + 38 s_0748 → 2110 H+ + 1055 ADP + 2110 phosphate + 1055 GDP + 40 tRNA(Val), cytoplasmic + 20 tRNA(Ile), cytoplasmic + 54 tRNA(Leu), cytoplasmic + 5 tRNA(Trp), cytoplasmic + 10 tRNA(Met), cytoplasmic + 11 tRNA(Cys), cytoplasmic + 13 tRNA(His), cytoplasmic + 15 tRNA(Tyr), cytoplasmic + 31 tRNA(Ala), cytoplasmic + 24 tRNA(Asn), cytoplasmic + 21 tRNA(Gln), cytoplasmic + 39 tRNA(Gly), cytoplasmic + 33 tRNA(Lys), cytoplasmic + 20 tRNA(Phe), cytoplasmic + 31 tRNA(Pro), cytoplasmic + 48 tRNA(Ser), cytoplasmic + 35 tRNA(Thr), cytoplasmic + 22 tRNA(Asp), cytoplasmic + KLMA 30281 peptide + 17 s_1583 + 38 s_1591  (cytoplasm)

15122. r_KLMA_30282_peptide_translation
   1031 ATP + 2062 H2O + 1031 GTP + 30 Val-tRNA(Val) + 26 Ile-tRNA(Ile) + 45 Leu-tRNA(Leu) + 4 Trp-tRNA(Trp) + 17 Met-tRNA(Met) + 8 Cys-tRNA(Cys) + 13 His-tRNA(His) + 16 Tyr-tRNA(Tyr) + 24 Ala-tRNA(Ala) + 27 Asn-tRNA(Asn) + 16 Gln-tRNA(Gln) + 25 Gly-tRNA(Gly) + 39 Lys-tRNA(Lys) + 21 Phe-tRNA(Phe) + 23 Pro-tRNA(Pro) + 53 Ser-tRNA(Ser) + 32 Thr-tRNA(Thr) + 30 Asp-tRNA(Asp) + 24 s_0428 + 42 s_0748 → 2062 H+ + 1031 ADP + 2062 phosphate + 1031 GDP + 30 tRNA(Val), cytoplasmic + 26 tRNA(Ile), cytoplasmic + 45 tRNA(Leu), cytoplasmic + 4 tRNA(Trp), cytoplasmic + 17 tRNA(Met), cytoplasmic + 8 tRNA(Cys), cytoplasmic + 13 tRNA(His), cytoplasmic + 16 tRNA(Tyr), cytoplasmic + 24 tRNA(Ala), cytoplasmic + 27 tRNA(Asn), cytoplasmic + 16 tRNA(Gln), cytoplasmic + 25 tRNA(Gly), cytoplasmic + 39 tRNA(Lys), cytoplasmic + 21 tRNA(Phe), cytoplasmic + 23 tRNA(Pro), cytoplasmic + 53 tRNA(Ser), cytoplasmic + 32 tRNA(Thr), cytoplasmic + 30 tRNA(Asp), cytoplasmic + KLMA 30282 peptide + 24 s_1583 + 42 s_1591  (cytoplasm)

15123. r_KLMA_30292_peptide_translation
   457 ATP + 914 H2O + 457 GTP + 14 Val-tRNA(Val) + 16 Ile-tRNA(Ile) + 32 Leu-tRNA(Leu) + 2 Trp-tRNA(Trp) + 3 Met-tRNA(Met) + Cys-tRNA(Cys) + 4 His-tRNA(His) + 8 Tyr-tRNA(Tyr) + 9 Ala-tRNA(Ala) + 5 Asn-tRNA(Asn) + 9 Gln-tRNA(Gln) + 17 Gly-tRNA(Gly) + 19 Lys-tRNA(Lys) + 4 Phe-tRNA(Phe) + 15 Pro-tRNA(Pro) + 21 Ser-tRNA(Ser) + 11 Thr-tRNA(Thr) + 14 Asp-tRNA(Asp) + 10 s_0428 + 14 s_0748 → 914 H+ + 457 ADP + 914 phosphate + 457 GDP + 14 tRNA(Val), cytoplasmic + 16 tRNA(Ile), cytoplasmic + 32 tRNA(Leu), cytoplasmic + 2 tRNA(Trp), cytoplasmic + 3 tRNA(Met), cytoplasmic + tRNA(Cys), cytoplasmic + 4 tRNA(His), cytoplasmic + 8 tRNA(Tyr), cytoplasmic + 9 tRNA(Ala), cytoplasmic + 5 tRNA(Asn), cytoplasmic + 9 tRNA(Gln), cytoplasmic + 17 tRNA(Gly), cytoplasmic + 19 tRNA(Lys), cytoplasmic + 4 tRNA(Phe), cytoplasmic + 15 tRNA(Pro), cytoplasmic + 21 tRNA(Ser), cytoplasmic + 11 tRNA(Thr), cytoplasmic + 14 tRNA(Asp), cytoplasmic + KLMA 30292 peptide + 10 s_1583 + 14 s_1591  (cytoplasm)

15124. r_KLMA_30295_peptide_translation
   985 ATP + 1970 H2O + 985 GTP + 25 Val-tRNA(Val) + 35 Ile-tRNA(Ile) + 53 Leu-tRNA(Leu) + 4 Trp-tRNA(Trp) + 14 Met-tRNA(Met) + 7 Cys-tRNA(Cys) + 13 His-tRNA(His) + 15 Tyr-tRNA(Tyr) + 23 Ala-tRNA(Ala) + 33 Asn-tRNA(Asn) + 16 Gln-tRNA(Gln) + 21 Gly-tRNA(Gly) + 39 Lys-tRNA(Lys) + 25 Phe-tRNA(Phe) + 23 Pro-tRNA(Pro) + 35 Ser-tRNA(Ser) + 28 Thr-tRNA(Thr) + 26 Asp-tRNA(Asp) + 19 s_0428 + 38 s_0748 → 1970 H+ + 985 ADP + 1970 phosphate + 985 GDP + 25 tRNA(Val), cytoplasmic + 35 tRNA(Ile), cytoplasmic + 53 tRNA(Leu), cytoplasmic + 4 tRNA(Trp), cytoplasmic + 14 tRNA(Met), cytoplasmic + 7 tRNA(Cys), cytoplasmic + 13 tRNA(His), cytoplasmic + 15 tRNA(Tyr), cytoplasmic + 23 tRNA(Ala), cytoplasmic + 33 tRNA(Asn), cytoplasmic + 16 tRNA(Gln), cytoplasmic + 21 tRNA(Gly), cytoplasmic + 39 tRNA(Lys), cytoplasmic + 25 tRNA(Phe), cytoplasmic + 23 tRNA(Pro), cytoplasmic + 35 tRNA(Ser), cytoplasmic + 28 tRNA(Thr), cytoplasmic + 26 tRNA(Asp), cytoplasmic + KLMA 30295 peptide + 19 s_1583 + 38 s_1591  (cytoplasm)

15125. r_KLMA_30300_peptide_translation
   3133 ATP + 6266 H2O + 3133 GTP + 74 Val-tRNA(Val) + 72 Ile-tRNA(Ile) + 134 Leu-tRNA(Leu) + 19 Trp-tRNA(Trp) + 34 Met-tRNA(Met) + 5 Cys-tRNA(Cys) + 35 His-tRNA(His) + 43 Tyr-tRNA(Tyr) + 89 Ala-tRNA(Ala) + 87 Asn-tRNA(Asn) + 52 Gln-tRNA(Gln) + 99 Gly-tRNA(Gly) + 138 Lys-tRNA(Lys) + 55 Phe-tRNA(Phe) + 58 Pro-tRNA(Pro) + 132 Ser-tRNA(Ser) + 74 Thr-tRNA(Thr) + 112 Asp-tRNA(Asp) + 103 s_0428 + 151 s_0748 → 6266 H+ + 3133 ADP + 6266 phosphate + 3133 GDP + 74 tRNA(Val), cytoplasmic + 72 tRNA(Ile), cytoplasmic + 134 tRNA(Leu), cytoplasmic + 19 tRNA(Trp), cytoplasmic + 34 tRNA(Met), cytoplasmic + 5 tRNA(Cys), cytoplasmic + 35 tRNA(His), cytoplasmic + 43 tRNA(Tyr), cytoplasmic + 89 tRNA(Ala), cytoplasmic + 87 tRNA(Asn), cytoplasmic + 52 tRNA(Gln), cytoplasmic + 99 tRNA(Gly), cytoplasmic + 138 tRNA(Lys), cytoplasmic + 55 tRNA(Phe), cytoplasmic + 58 tRNA(Pro), cytoplasmic + 132 tRNA(Ser), cytoplasmic + 74 tRNA(Thr), cytoplasmic + 112 tRNA(Asp), cytoplasmic + KLMA 30300 peptide + 103 s_1583 + 151 s_1591  (cytoplasm)

15126. r_KLMA_30302_peptide_translation
   2011 ATP + 4022 H2O + 2011 GTP + 63 Val-tRNA(Val) + 91 Ile-tRNA(Ile) + 124 Leu-tRNA(Leu) + 21 Trp-tRNA(Trp) + 26 Met-tRNA(Met) + 19 Cys-tRNA(Cys) + 23 His-tRNA(His) + 33 Tyr-tRNA(Tyr) + 55 Ala-tRNA(Ala) + 47 Asn-tRNA(Asn) + 42 Gln-tRNA(Gln) + 59 Gly-tRNA(Gly) + 44 Lys-tRNA(Lys) + 68 Phe-tRNA(Phe) + 37 Pro-tRNA(Pro) + 82 Ser-tRNA(Ser) + 55 Thr-tRNA(Thr) + 48 Asp-tRNA(Asp) + 33 s_0428 + 35 s_0748 → 4022 H+ + 2011 ADP + 4022 phosphate + 2011 GDP + 63 tRNA(Val), cytoplasmic + 91 tRNA(Ile), cytoplasmic + 124 tRNA(Leu), cytoplasmic + 21 tRNA(Trp), cytoplasmic + 26 tRNA(Met), cytoplasmic + 19 tRNA(Cys), cytoplasmic + 23 tRNA(His), cytoplasmic + 33 tRNA(Tyr), cytoplasmic + 55 tRNA(Ala), cytoplasmic + 47 tRNA(Asn), cytoplasmic + 42 tRNA(Gln), cytoplasmic + 59 tRNA(Gly), cytoplasmic + 44 tRNA(Lys), cytoplasmic + 68 tRNA(Phe), cytoplasmic + 37 tRNA(Pro), cytoplasmic + 82 tRNA(Ser), cytoplasmic + 55 tRNA(Thr), cytoplasmic + 48 tRNA(Asp), cytoplasmic + KLMA 30302 peptide + 33 s_1583 + 35 s_1591  (cytoplasm)

15127. r_KLMA_30305_peptide_translation
   1453 ATP + 2906 H2O + 1453 GTP + 65 Val-tRNA(Val) + 62 Ile-tRNA(Ile) + 68 Leu-tRNA(Leu) + 13 Trp-tRNA(Trp) + 25 Met-tRNA(Met) + 10 Cys-tRNA(Cys) + 7 His-tRNA(His) + 35 Tyr-tRNA(Tyr) + 82 Ala-tRNA(Ala) + 19 Asn-tRNA(Asn) + 15 Gln-tRNA(Gln) + 53 Gly-tRNA(Gly) + 27 Lys-tRNA(Lys) + 34 Phe-tRNA(Phe) + 27 Pro-tRNA(Pro) + 60 Ser-tRNA(Ser) + 49 Thr-tRNA(Thr) + 26 Asp-tRNA(Asp) + 21 s_0428 + 28 s_0748 → 2906 H+ + 1453 ADP + 2906 phosphate + 1453 GDP + 65 tRNA(Val), cytoplasmic + 62 tRNA(Ile), cytoplasmic + 68 tRNA(Leu), cytoplasmic + 13 tRNA(Trp), cytoplasmic + 25 tRNA(Met), cytoplasmic + 10 tRNA(Cys), cytoplasmic + 7 tRNA(His), cytoplasmic + 35 tRNA(Tyr), cytoplasmic + 82 tRNA(Ala), cytoplasmic + 19 tRNA(Asn), cytoplasmic + 15 tRNA(Gln), cytoplasmic + 53 tRNA(Gly), cytoplasmic + 27 tRNA(Lys), cytoplasmic + 34 tRNA(Phe), cytoplasmic + 27 tRNA(Pro), cytoplasmic + 60 tRNA(Ser), cytoplasmic + 49 tRNA(Thr), cytoplasmic + 26 tRNA(Asp), cytoplasmic + KLMA 30305 peptide + 21 s_1583 + 28 s_1591  (cytoplasm)

15128. r_KLMA_30310_peptide_translation
   989 ATP + 1978 H2O + 989 GTP + 37 Val-tRNA(Val) + 40 Ile-tRNA(Ile) + 60 Leu-tRNA(Leu) + 10 Trp-tRNA(Trp) + 12 Met-tRNA(Met) + 11 Cys-tRNA(Cys) + 5 His-tRNA(His) + 19 Tyr-tRNA(Tyr) + 42 Ala-tRNA(Ala) + 18 Asn-tRNA(Asn) + 10 Gln-tRNA(Gln) + 48 Gly-tRNA(Gly) + 22 Lys-tRNA(Lys) + 28 Phe-tRNA(Phe) + 19 Pro-tRNA(Pro) + 36 Ser-tRNA(Ser) + 28 Thr-tRNA(Thr) + 18 Asp-tRNA(Asp) + 19 s_0428 + 12 s_0748 → 1978 H+ + 989 ADP + 1978 phosphate + 989 GDP + 37 tRNA(Val), cytoplasmic + 40 tRNA(Ile), cytoplasmic + 60 tRNA(Leu), cytoplasmic + 10 tRNA(Trp), cytoplasmic + 12 tRNA(Met), cytoplasmic + 11 tRNA(Cys), cytoplasmic + 5 tRNA(His), cytoplasmic + 19 tRNA(Tyr), cytoplasmic + 42 tRNA(Ala), cytoplasmic + 18 tRNA(Asn), cytoplasmic + 10 tRNA(Gln), cytoplasmic + 48 tRNA(Gly), cytoplasmic + 22 tRNA(Lys), cytoplasmic + 28 tRNA(Phe), cytoplasmic + 19 tRNA(Pro), cytoplasmic + 36 tRNA(Ser), cytoplasmic + 28 tRNA(Thr), cytoplasmic + 18 tRNA(Asp), cytoplasmic + KLMA 30310 peptide + 19 s_1583 + 12 s_1591  (cytoplasm)

15129. r_KLMA_30312_peptide_translation
   1563 ATP + 3126 H2O + 1563 GTP + 46 Val-tRNA(Val) + 49 Ile-tRNA(Ile) + 63 Leu-tRNA(Leu) + 10 Trp-tRNA(Trp) + 16 Met-tRNA(Met) + 7 Cys-tRNA(Cys) + 17 His-tRNA(His) + 21 Tyr-tRNA(Tyr) + 69 Ala-tRNA(Ala) + 44 Asn-tRNA(Asn) + 21 Gln-tRNA(Gln) + 73 Gly-tRNA(Gly) + 58 Lys-tRNA(Lys) + 32 Phe-tRNA(Phe) + 40 Pro-tRNA(Pro) + 41 Ser-tRNA(Ser) + 53 Thr-tRNA(Thr) + 48 Asp-tRNA(Asp) + 30 s_0428 + 43 s_0748 → 3126 H+ + 1563 ADP + 3126 phosphate + 1563 GDP + 46 tRNA(Val), cytoplasmic + 49 tRNA(Ile), cytoplasmic + 63 tRNA(Leu), cytoplasmic + 10 tRNA(Trp), cytoplasmic + 16 tRNA(Met), cytoplasmic + 7 tRNA(Cys), cytoplasmic + 17 tRNA(His), cytoplasmic + 21 tRNA(Tyr), cytoplasmic + 69 tRNA(Ala), cytoplasmic + 44 tRNA(Asn), cytoplasmic + 21 tRNA(Gln), cytoplasmic + 73 tRNA(Gly), cytoplasmic + 58 tRNA(Lys), cytoplasmic + 32 tRNA(Phe), cytoplasmic + 40 tRNA(Pro), cytoplasmic + 41 tRNA(Ser), cytoplasmic + 53 tRNA(Thr), cytoplasmic + 48 tRNA(Asp), cytoplasmic + KLMA 30312 peptide + 30 s_1583 + 43 s_1591  (cytoplasm)

15130. r_KLMA_30314_peptide_translation
   3817 ATP + 7634 H2O + 3817 GTP + 117 Val-tRNA(Val) + 140 Ile-tRNA(Ile) + 224 Leu-tRNA(Leu) + 15 Trp-tRNA(Trp) + 45 Met-tRNA(Met) + 25 Cys-tRNA(Cys) + 51 His-tRNA(His) + 69 Tyr-tRNA(Tyr) + 103 Ala-tRNA(Ala) + 102 Asn-tRNA(Asn) + 58 Gln-tRNA(Gln) + 66 Gly-tRNA(Gly) + 138 Lys-tRNA(Lys) + 103 Phe-tRNA(Phe) + 62 Pro-tRNA(Pro) + 186 Ser-tRNA(Ser) + 104 Thr-tRNA(Thr) + 100 Asp-tRNA(Asp) + 84 s_0428 + 116 s_0748 → 7634 H+ + 3817 ADP + 7634 phosphate + 3817 GDP + 117 tRNA(Val), cytoplasmic + 140 tRNA(Ile), cytoplasmic + 224 tRNA(Leu), cytoplasmic + 15 tRNA(Trp), cytoplasmic + 45 tRNA(Met), cytoplasmic + 25 tRNA(Cys), cytoplasmic + 51 tRNA(His), cytoplasmic + 69 tRNA(Tyr), cytoplasmic + 103 tRNA(Ala), cytoplasmic + 102 tRNA(Asn), cytoplasmic + 58 tRNA(Gln), cytoplasmic + 66 tRNA(Gly), cytoplasmic + 138 tRNA(Lys), cytoplasmic + 103 tRNA(Phe), cytoplasmic + 62 tRNA(Pro), cytoplasmic + 186 tRNA(Ser), cytoplasmic + 104 tRNA(Thr), cytoplasmic + 100 tRNA(Asp), cytoplasmic + KLMA 30314 peptide + 84 s_1583 + 116 s_1591  (cytoplasm)

15131. r_KLMA_30325_peptide_translation
   925 ATP + 1850 H2O + 925 GTP + 35 Val-tRNA(Val) + 26 Ile-tRNA(Ile) + 52 Leu-tRNA(Leu) + 3 Trp-tRNA(Trp) + 10 Met-tRNA(Met) + 7 Cys-tRNA(Cys) + 13 His-tRNA(His) + 15 Tyr-tRNA(Tyr) + 25 Ala-tRNA(Ala) + 26 Asn-tRNA(Asn) + 28 Gln-tRNA(Gln) + 26 Gly-tRNA(Gly) + 26 Lys-tRNA(Lys) + 18 Phe-tRNA(Phe) + 20 Pro-tRNA(Pro) + 36 Ser-tRNA(Ser) + 30 Thr-tRNA(Thr) + 26 Asp-tRNA(Asp) + 20 s_0428 + 20 s_0748 → 1850 H+ + 925 ADP + 1850 phosphate + 925 GDP + 35 tRNA(Val), cytoplasmic + 26 tRNA(Ile), cytoplasmic + 52 tRNA(Leu), cytoplasmic + 3 tRNA(Trp), cytoplasmic + 10 tRNA(Met), cytoplasmic + 7 tRNA(Cys), cytoplasmic + 13 tRNA(His), cytoplasmic + 15 tRNA(Tyr), cytoplasmic + 25 tRNA(Ala), cytoplasmic + 26 tRNA(Asn), cytoplasmic + 28 tRNA(Gln), cytoplasmic + 26 tRNA(Gly), cytoplasmic + 26 tRNA(Lys), cytoplasmic + 18 tRNA(Phe), cytoplasmic + 20 tRNA(Pro), cytoplasmic + 36 tRNA(Ser), cytoplasmic + 30 tRNA(Thr), cytoplasmic + 26 tRNA(Asp), cytoplasmic + KLMA 30325 peptide + 20 s_1583 + 20 s_1591  (cytoplasm)

15132. r_KLMA_30327_peptide_translation
   1437 ATP + 2874 H2O + 1437 GTP + 57 Val-tRNA(Val) + 55 Ile-tRNA(Ile) + 68 Leu-tRNA(Leu) + 6 Trp-tRNA(Trp) + 16 Met-tRNA(Met) + 8 Cys-tRNA(Cys) + 19 His-tRNA(His) + 19 Tyr-tRNA(Tyr) + 48 Ala-tRNA(Ala) + 32 Asn-tRNA(Asn) + 19 Gln-tRNA(Gln) + 35 Gly-tRNA(Gly) + 53 Lys-tRNA(Lys) + 30 Phe-tRNA(Phe) + 37 Pro-tRNA(Pro) + 57 Ser-tRNA(Ser) + 38 Thr-tRNA(Thr) + 39 Asp-tRNA(Asp) + 42 s_0428 + 40 s_0748 → 2874 H+ + 1437 ADP + 2874 phosphate + 1437 GDP + 57 tRNA(Val), cytoplasmic + 55 tRNA(Ile), cytoplasmic + 68 tRNA(Leu), cytoplasmic + 6 tRNA(Trp), cytoplasmic + 16 tRNA(Met), cytoplasmic + 8 tRNA(Cys), cytoplasmic + 19 tRNA(His), cytoplasmic + 19 tRNA(Tyr), cytoplasmic + 48 tRNA(Ala), cytoplasmic + 32 tRNA(Asn), cytoplasmic + 19 tRNA(Gln), cytoplasmic + 35 tRNA(Gly), cytoplasmic + 53 tRNA(Lys), cytoplasmic + 30 tRNA(Phe), cytoplasmic + 37 tRNA(Pro), cytoplasmic + 57 tRNA(Ser), cytoplasmic + 38 tRNA(Thr), cytoplasmic + 39 tRNA(Asp), cytoplasmic + KLMA 30327 peptide + 42 s_1583 + 40 s_1591  (cytoplasm)

15133. r_KLMA_30341_peptide_translation
   1465 ATP + 2930 H2O + 1465 GTP + 47 Val-tRNA(Val) + 40 Ile-tRNA(Ile) + 67 Leu-tRNA(Leu) + 19 Trp-tRNA(Trp) + 16 Met-tRNA(Met) + 17 Cys-tRNA(Cys) + 20 His-tRNA(His) + 43 Tyr-tRNA(Tyr) + 44 Ala-tRNA(Ala) + 32 Asn-tRNA(Asn) + 18 Gln-tRNA(Gln) + 42 Gly-tRNA(Gly) + 50 Lys-tRNA(Lys) + 37 Phe-tRNA(Phe) + 36 Pro-tRNA(Pro) + 46 Ser-tRNA(Ser) + 46 Thr-tRNA(Thr) + 32 Asp-tRNA(Asp) + 28 s_0428 + 52 s_0748 → 2930 H+ + 1465 ADP + 2930 phosphate + 1465 GDP + 47 tRNA(Val), cytoplasmic + 40 tRNA(Ile), cytoplasmic + 67 tRNA(Leu), cytoplasmic + 19 tRNA(Trp), cytoplasmic + 16 tRNA(Met), cytoplasmic + 17 tRNA(Cys), cytoplasmic + 20 tRNA(His), cytoplasmic + 43 tRNA(Tyr), cytoplasmic + 44 tRNA(Ala), cytoplasmic + 32 tRNA(Asn), cytoplasmic + 18 tRNA(Gln), cytoplasmic + 42 tRNA(Gly), cytoplasmic + 50 tRNA(Lys), cytoplasmic + 37 tRNA(Phe), cytoplasmic + 36 tRNA(Pro), cytoplasmic + 46 tRNA(Ser), cytoplasmic + 46 tRNA(Thr), cytoplasmic + 32 tRNA(Asp), cytoplasmic + KLMA 30341 peptide + 28 s_1583 + 52 s_1591  (cytoplasm)

15134. r_KLMA_30348_peptide_translation
   621 ATP + 1242 H2O + 621 GTP + 23 Val-tRNA(Val) + 20 Ile-tRNA(Ile) + 25 Leu-tRNA(Leu) + 6 Trp-tRNA(Trp) + 13 Met-tRNA(Met) + 6 Cys-tRNA(Cys) + 8 His-tRNA(His) + 11 Tyr-tRNA(Tyr) + 35 Ala-tRNA(Ala) + 12 Asn-tRNA(Asn) + 9 Gln-tRNA(Gln) + 27 Gly-tRNA(Gly) + 9 Lys-tRNA(Lys) + 21 Phe-tRNA(Phe) + 19 Pro-tRNA(Pro) + 16 Ser-tRNA(Ser) + 14 Thr-tRNA(Thr) + 7 Asp-tRNA(Asp) + 13 s_0428 + 16 s_0748 → 1242 H+ + 621 ADP + 1242 phosphate + 621 GDP + 23 tRNA(Val), cytoplasmic + 20 tRNA(Ile), cytoplasmic + 25 tRNA(Leu), cytoplasmic + 6 tRNA(Trp), cytoplasmic + 13 tRNA(Met), cytoplasmic + 6 tRNA(Cys), cytoplasmic + 8 tRNA(His), cytoplasmic + 11 tRNA(Tyr), cytoplasmic + 35 tRNA(Ala), cytoplasmic + 12 tRNA(Asn), cytoplasmic + 9 tRNA(Gln), cytoplasmic + 27 tRNA(Gly), cytoplasmic + 9 tRNA(Lys), cytoplasmic + 21 tRNA(Phe), cytoplasmic + 19 tRNA(Pro), cytoplasmic + 16 tRNA(Ser), cytoplasmic + 14 tRNA(Thr), cytoplasmic + 7 tRNA(Asp), cytoplasmic + KLMA 30348 peptide + 13 s_1583 + 16 s_1591  (cytoplasm)

15135. r_KLMA_30349_peptide_translation
   917 ATP + 1834 H2O + 917 GTP + 24 Val-tRNA(Val) + 26 Ile-tRNA(Ile) + 27 Leu-tRNA(Leu) + 12 Trp-tRNA(Trp) + 6 Met-tRNA(Met) + 8 Cys-tRNA(Cys) + 12 His-tRNA(His) + 26 Tyr-tRNA(Tyr) + 21 Ala-tRNA(Ala) + 27 Asn-tRNA(Asn) + 12 Gln-tRNA(Gln) + 26 Gly-tRNA(Gly) + 32 Lys-tRNA(Lys) + 33 Phe-tRNA(Phe) + 29 Pro-tRNA(Pro) + 29 Ser-tRNA(Ser) + 23 Thr-tRNA(Thr) + 34 Asp-tRNA(Asp) + 20 s_0428 + 31 s_0748 → 1834 H+ + 917 ADP + 1834 phosphate + 917 GDP + 24 tRNA(Val), cytoplasmic + 26 tRNA(Ile), cytoplasmic + 27 tRNA(Leu), cytoplasmic + 12 tRNA(Trp), cytoplasmic + 6 tRNA(Met), cytoplasmic + 8 tRNA(Cys), cytoplasmic + 12 tRNA(His), cytoplasmic + 26 tRNA(Tyr), cytoplasmic + 21 tRNA(Ala), cytoplasmic + 27 tRNA(Asn), cytoplasmic + 12 tRNA(Gln), cytoplasmic + 26 tRNA(Gly), cytoplasmic + 32 tRNA(Lys), cytoplasmic + 33 tRNA(Phe), cytoplasmic + 29 tRNA(Pro), cytoplasmic + 29 tRNA(Ser), cytoplasmic + 23 tRNA(Thr), cytoplasmic + 34 tRNA(Asp), cytoplasmic + KLMA 30349 peptide + 20 s_1583 + 31 s_1591  (cytoplasm)

15136. r_KLMA_30352_peptide_translation
   1657 ATP + 3314 H2O + 1657 GTP + 53 Val-tRNA(Val) + 75 Ile-tRNA(Ile) + 77 Leu-tRNA(Leu) + 8 Trp-tRNA(Trp) + 18 Met-tRNA(Met) + 15 Cys-tRNA(Cys) + 9 His-tRNA(His) + 36 Tyr-tRNA(Tyr) + 41 Ala-tRNA(Ala) + 57 Asn-tRNA(Asn) + 20 Gln-tRNA(Gln) + 55 Gly-tRNA(Gly) + 34 Lys-tRNA(Lys) + 57 Phe-tRNA(Phe) + 27 Pro-tRNA(Pro) + 89 Ser-tRNA(Ser) + 39 Thr-tRNA(Thr) + 43 Asp-tRNA(Asp) + 45 s_0428 + 30 s_0748 → 3314 H+ + 1657 ADP + 3314 phosphate + 1657 GDP + 53 tRNA(Val), cytoplasmic + 75 tRNA(Ile), cytoplasmic + 77 tRNA(Leu), cytoplasmic + 8 tRNA(Trp), cytoplasmic + 18 tRNA(Met), cytoplasmic + 15 tRNA(Cys), cytoplasmic + 9 tRNA(His), cytoplasmic + 36 tRNA(Tyr), cytoplasmic + 41 tRNA(Ala), cytoplasmic + 57 tRNA(Asn), cytoplasmic + 20 tRNA(Gln), cytoplasmic + 55 tRNA(Gly), cytoplasmic + 34 tRNA(Lys), cytoplasmic + 57 tRNA(Phe), cytoplasmic + 27 tRNA(Pro), cytoplasmic + 89 tRNA(Ser), cytoplasmic + 39 tRNA(Thr), cytoplasmic + 43 tRNA(Asp), cytoplasmic + KLMA 30352 peptide + 45 s_1583 + 30 s_1591  (cytoplasm)

15137. r_KLMA_30357_peptide_translation
   695 ATP + 1390 H2O + 695 GTP + 24 Val-tRNA(Val) + 25 Ile-tRNA(Ile) + 40 Leu-tRNA(Leu) + 3 Trp-tRNA(Trp) + 6 Met-tRNA(Met) + 4 Cys-tRNA(Cys) + 4 His-tRNA(His) + 13 Tyr-tRNA(Tyr) + 29 Ala-tRNA(Ala) + 18 Asn-tRNA(Asn) + 8 Gln-tRNA(Gln) + 22 Gly-tRNA(Gly) + 31 Lys-tRNA(Lys) + 15 Phe-tRNA(Phe) + 11 Pro-tRNA(Pro) + 30 Ser-tRNA(Ser) + 23 Thr-tRNA(Thr) + 10 Asp-tRNA(Asp) + 14 s_0428 + 17 s_0748 → 1390 H+ + 695 ADP + 1390 phosphate + 695 GDP + 24 tRNA(Val), cytoplasmic + 25 tRNA(Ile), cytoplasmic + 40 tRNA(Leu), cytoplasmic + 3 tRNA(Trp), cytoplasmic + 6 tRNA(Met), cytoplasmic + 4 tRNA(Cys), cytoplasmic + 4 tRNA(His), cytoplasmic + 13 tRNA(Tyr), cytoplasmic + 29 tRNA(Ala), cytoplasmic + 18 tRNA(Asn), cytoplasmic + 8 tRNA(Gln), cytoplasmic + 22 tRNA(Gly), cytoplasmic + 31 tRNA(Lys), cytoplasmic + 15 tRNA(Phe), cytoplasmic + 11 tRNA(Pro), cytoplasmic + 30 tRNA(Ser), cytoplasmic + 23 tRNA(Thr), cytoplasmic + 10 tRNA(Asp), cytoplasmic + KLMA 30357 peptide + 14 s_1583 + 17 s_1591  (cytoplasm)

15138. r_KLMA_30365_peptide_translation
   689 ATP + 1378 H2O + 689 GTP + 23 Val-tRNA(Val) + 25 Ile-tRNA(Ile) + 31 Leu-tRNA(Leu) + 2 Trp-tRNA(Trp) + 5 Met-tRNA(Met) + 2 Cys-tRNA(Cys) + 4 His-tRNA(His) + 14 Tyr-tRNA(Tyr) + 25 Ala-tRNA(Ala) + 13 Asn-tRNA(Asn) + 8 Gln-tRNA(Gln) + 26 Gly-tRNA(Gly) + 30 Lys-tRNA(Lys) + 17 Phe-tRNA(Phe) + 19 Pro-tRNA(Pro) + 24 Ser-tRNA(Ser) + 12 Thr-tRNA(Thr) + 24 Asp-tRNA(Asp) + 14 s_0428 + 26 s_0748 → 1378 H+ + 689 ADP + 1378 phosphate + 689 GDP + 23 tRNA(Val), cytoplasmic + 25 tRNA(Ile), cytoplasmic + 31 tRNA(Leu), cytoplasmic + 2 tRNA(Trp), cytoplasmic + 5 tRNA(Met), cytoplasmic + 2 tRNA(Cys), cytoplasmic + 4 tRNA(His), cytoplasmic + 14 tRNA(Tyr), cytoplasmic + 25 tRNA(Ala), cytoplasmic + 13 tRNA(Asn), cytoplasmic + 8 tRNA(Gln), cytoplasmic + 26 tRNA(Gly), cytoplasmic + 30 tRNA(Lys), cytoplasmic + 17 tRNA(Phe), cytoplasmic + 19 tRNA(Pro), cytoplasmic + 24 tRNA(Ser), cytoplasmic + 12 tRNA(Thr), cytoplasmic + 24 tRNA(Asp), cytoplasmic + KLMA 30365 peptide + 14 s_1583 + 26 s_1591  (cytoplasm)

15139. r_KLMA_30370_peptide_translation
   1405 ATP + 2810 H2O + 1405 GTP + 49 Val-tRNA(Val) + 39 Ile-tRNA(Ile) + 62 Leu-tRNA(Leu) + 9 Trp-tRNA(Trp) + 22 Met-tRNA(Met) + 6 Cys-tRNA(Cys) + 19 His-tRNA(His) + 30 Tyr-tRNA(Tyr) + 50 Ala-tRNA(Ala) + 39 Asn-tRNA(Asn) + 20 Gln-tRNA(Gln) + 43 Gly-tRNA(Gly) + 42 Lys-tRNA(Lys) + 35 Phe-tRNA(Phe) + 31 Pro-tRNA(Pro) + 31 Ser-tRNA(Ser) + 33 Thr-tRNA(Thr) + 52 Asp-tRNA(Asp) + 44 s_0428 + 46 s_0748 → 2810 H+ + 1405 ADP + 2810 phosphate + 1405 GDP + 49 tRNA(Val), cytoplasmic + 39 tRNA(Ile), cytoplasmic + 62 tRNA(Leu), cytoplasmic + 9 tRNA(Trp), cytoplasmic + 22 tRNA(Met), cytoplasmic + 6 tRNA(Cys), cytoplasmic + 19 tRNA(His), cytoplasmic + 30 tRNA(Tyr), cytoplasmic + 50 tRNA(Ala), cytoplasmic + 39 tRNA(Asn), cytoplasmic + 20 tRNA(Gln), cytoplasmic + 43 tRNA(Gly), cytoplasmic + 42 tRNA(Lys), cytoplasmic + 35 tRNA(Phe), cytoplasmic + 31 tRNA(Pro), cytoplasmic + 31 tRNA(Ser), cytoplasmic + 33 tRNA(Thr), cytoplasmic + 52 tRNA(Asp), cytoplasmic + KLMA 30370 peptide + 44 s_1583 + 46 s_1591  (cytoplasm)

15140. r_KLMA_30378_peptide_translation
   1533 ATP + 3066 H2O + 1533 GTP + 56 Val-tRNA(Val) + 57 Ile-tRNA(Ile) + 72 Leu-tRNA(Leu) + 20 Trp-tRNA(Trp) + 21 Met-tRNA(Met) + 4 Cys-tRNA(Cys) + 13 His-tRNA(His) + 42 Tyr-tRNA(Tyr) + 62 Ala-tRNA(Ala) + 21 Asn-tRNA(Asn) + 15 Gln-tRNA(Gln) + 48 Gly-tRNA(Gly) + 42 Lys-tRNA(Lys) + 56 Phe-tRNA(Phe) + 26 Pro-tRNA(Pro) + 66 Ser-tRNA(Ser) + 42 Thr-tRNA(Thr) + 41 Asp-tRNA(Asp) + 28 s_0428 + 34 s_0748 → 3066 H+ + 1533 ADP + 3066 phosphate + 1533 GDP + 56 tRNA(Val), cytoplasmic + 57 tRNA(Ile), cytoplasmic + 72 tRNA(Leu), cytoplasmic + 20 tRNA(Trp), cytoplasmic + 21 tRNA(Met), cytoplasmic + 4 tRNA(Cys), cytoplasmic + 13 tRNA(His), cytoplasmic + 42 tRNA(Tyr), cytoplasmic + 62 tRNA(Ala), cytoplasmic + 21 tRNA(Asn), cytoplasmic + 15 tRNA(Gln), cytoplasmic + 48 tRNA(Gly), cytoplasmic + 42 tRNA(Lys), cytoplasmic + 56 tRNA(Phe), cytoplasmic + 26 tRNA(Pro), cytoplasmic + 66 tRNA(Ser), cytoplasmic + 42 tRNA(Thr), cytoplasmic + 41 tRNA(Asp), cytoplasmic + KLMA 30378 peptide + 28 s_1583 + 34 s_1591  (cytoplasm)

15141. r_KLMA_30398_peptide_translation
   499 ATP + 998 H2O + 499 GTP + 25 Val-tRNA(Val) + 9 Ile-tRNA(Ile) + 24 Leu-tRNA(Leu) + 5 Trp-tRNA(Trp) + 3 Met-tRNA(Met) + 3 Cys-tRNA(Cys) + 4 His-tRNA(His) + 8 Tyr-tRNA(Tyr) + 21 Ala-tRNA(Ala) + 8 Asn-tRNA(Asn) + 4 Gln-tRNA(Gln) + 14 Gly-tRNA(Gly) + 17 Lys-tRNA(Lys) + 6 Phe-tRNA(Phe) + 11 Pro-tRNA(Pro) + 17 Ser-tRNA(Ser) + 23 Thr-tRNA(Thr) + 22 Asp-tRNA(Asp) + 9 s_0428 + 16 s_0748 → 998 H+ + 499 ADP + 998 phosphate + 499 GDP + 25 tRNA(Val), cytoplasmic + 9 tRNA(Ile), cytoplasmic + 24 tRNA(Leu), cytoplasmic + 5 tRNA(Trp), cytoplasmic + 3 tRNA(Met), cytoplasmic + 3 tRNA(Cys), cytoplasmic + 4 tRNA(His), cytoplasmic + 8 tRNA(Tyr), cytoplasmic + 21 tRNA(Ala), cytoplasmic + 8 tRNA(Asn), cytoplasmic + 4 tRNA(Gln), cytoplasmic + 14 tRNA(Gly), cytoplasmic + 17 tRNA(Lys), cytoplasmic + 6 tRNA(Phe), cytoplasmic + 11 tRNA(Pro), cytoplasmic + 17 tRNA(Ser), cytoplasmic + 23 tRNA(Thr), cytoplasmic + 22 tRNA(Asp), cytoplasmic + KLMA 30398 peptide + 9 s_1583 + 16 s_1591  (cytoplasm)

15142. r_KLMA_30403_peptide_translation
   1729 ATP + 3458 H2O + 1729 GTP + 59 Val-tRNA(Val) + 38 Ile-tRNA(Ile) + 78 Leu-tRNA(Leu) + 21 Trp-tRNA(Trp) + 20 Met-tRNA(Met) + 5 Cys-tRNA(Cys) + 15 His-tRNA(His) + 29 Tyr-tRNA(Tyr) + 66 Ala-tRNA(Ala) + 41 Asn-tRNA(Asn) + 27 Gln-tRNA(Gln) + 42 Gly-tRNA(Gly) + 70 Lys-tRNA(Lys) + 44 Phe-tRNA(Phe) + 30 Pro-tRNA(Pro) + 61 Ser-tRNA(Ser) + 65 Thr-tRNA(Thr) + 64 Asp-tRNA(Asp) + 28 s_0428 + 61 s_0748 → 3458 H+ + 1729 ADP + 3458 phosphate + 1729 GDP + 59 tRNA(Val), cytoplasmic + 38 tRNA(Ile), cytoplasmic + 78 tRNA(Leu), cytoplasmic + 21 tRNA(Trp), cytoplasmic + 20 tRNA(Met), cytoplasmic + 5 tRNA(Cys), cytoplasmic + 15 tRNA(His), cytoplasmic + 29 tRNA(Tyr), cytoplasmic + 66 tRNA(Ala), cytoplasmic + 41 tRNA(Asn), cytoplasmic + 27 tRNA(Gln), cytoplasmic + 42 tRNA(Gly), cytoplasmic + 70 tRNA(Lys), cytoplasmic + 44 tRNA(Phe), cytoplasmic + 30 tRNA(Pro), cytoplasmic + 61 tRNA(Ser), cytoplasmic + 65 tRNA(Thr), cytoplasmic + 64 tRNA(Asp), cytoplasmic + KLMA 30403 peptide + 28 s_1583 + 61 s_1591  (cytoplasm)

15143. r_KLMA_30405_peptide_translation
   499 ATP + 998 H2O + 499 GTP + 17 Val-tRNA(Val) + 22 Ile-tRNA(Ile) + 17 Leu-tRNA(Leu) + 3 Trp-tRNA(Trp) + 8 Met-tRNA(Met) + 4 Cys-tRNA(Cys) + 5 His-tRNA(His) + 9 Tyr-tRNA(Tyr) + 13 Ala-tRNA(Ala) + 14 Asn-tRNA(Asn) + 6 Gln-tRNA(Gln) + 13 Gly-tRNA(Gly) + 25 Lys-tRNA(Lys) + 12 Phe-tRNA(Phe) + 7 Pro-tRNA(Pro) + 19 Ser-tRNA(Ser) + 9 Thr-tRNA(Thr) + 20 Asp-tRNA(Asp) + 10 s_0428 + 16 s_0748 → 998 H+ + 499 ADP + 998 phosphate + 499 GDP + 17 tRNA(Val), cytoplasmic + 22 tRNA(Ile), cytoplasmic + 17 tRNA(Leu), cytoplasmic + 3 tRNA(Trp), cytoplasmic + 8 tRNA(Met), cytoplasmic + 4 tRNA(Cys), cytoplasmic + 5 tRNA(His), cytoplasmic + 9 tRNA(Tyr), cytoplasmic + 13 tRNA(Ala), cytoplasmic + 14 tRNA(Asn), cytoplasmic + 6 tRNA(Gln), cytoplasmic + 13 tRNA(Gly), cytoplasmic + 25 tRNA(Lys), cytoplasmic + 12 tRNA(Phe), cytoplasmic + 7 tRNA(Pro), cytoplasmic + 19 tRNA(Ser), cytoplasmic + 9 tRNA(Thr), cytoplasmic + 20 tRNA(Asp), cytoplasmic + KLMA 30405 peptide + 10 s_1583 + 16 s_1591  (cytoplasm)

15144. r_KLMA_30412_peptide_translation
   593 ATP + 1186 H2O + 593 GTP + 17 Val-tRNA(Val) + 21 Ile-tRNA(Ile) + 42 Leu-tRNA(Leu) + 7 Trp-tRNA(Trp) + 4 Met-tRNA(Met) + 3 Cys-tRNA(Cys) + 8 His-tRNA(His) + 15 Tyr-tRNA(Tyr) + 16 Ala-tRNA(Ala) + 9 Asn-tRNA(Asn) + 5 Gln-tRNA(Gln) + 16 Gly-tRNA(Gly) + 8 Lys-tRNA(Lys) + 23 Phe-tRNA(Phe) + 15 Pro-tRNA(Pro) + 29 Ser-tRNA(Ser) + 16 Thr-tRNA(Thr) + 15 Asp-tRNA(Asp) + 16 s_0428 + 11 s_0748 → 1186 H+ + 593 ADP + 1186 phosphate + 593 GDP + 17 tRNA(Val), cytoplasmic + 21 tRNA(Ile), cytoplasmic + 42 tRNA(Leu), cytoplasmic + 7 tRNA(Trp), cytoplasmic + 4 tRNA(Met), cytoplasmic + 3 tRNA(Cys), cytoplasmic + 8 tRNA(His), cytoplasmic + 15 tRNA(Tyr), cytoplasmic + 16 tRNA(Ala), cytoplasmic + 9 tRNA(Asn), cytoplasmic + 5 tRNA(Gln), cytoplasmic + 16 tRNA(Gly), cytoplasmic + 8 tRNA(Lys), cytoplasmic + 23 tRNA(Phe), cytoplasmic + 15 tRNA(Pro), cytoplasmic + 29 tRNA(Ser), cytoplasmic + 16 tRNA(Thr), cytoplasmic + 15 tRNA(Asp), cytoplasmic + KLMA 30412 peptide + 16 s_1583 + 11 s_1591  (cytoplasm)

15145. r_KLMA_30418_peptide_translation
   1043 ATP + 2086 H2O + 1043 GTP + 38 Val-tRNA(Val) + 38 Ile-tRNA(Ile) + 48 Leu-tRNA(Leu) + 12 Trp-tRNA(Trp) + 10 Met-tRNA(Met) + 7 Cys-tRNA(Cys) + 22 His-tRNA(His) + 19 Tyr-tRNA(Tyr) + 38 Ala-tRNA(Ala) + 21 Asn-tRNA(Asn) + 30 Gln-tRNA(Gln) + 28 Gly-tRNA(Gly) + 26 Lys-tRNA(Lys) + 26 Phe-tRNA(Phe) + 18 Pro-tRNA(Pro) + 33 Ser-tRNA(Ser) + 34 Thr-tRNA(Thr) + 29 Asp-tRNA(Asp) + 24 s_0428 + 20 s_0748 → 2086 H+ + 1043 ADP + 2086 phosphate + 1043 GDP + 38 tRNA(Val), cytoplasmic + 38 tRNA(Ile), cytoplasmic + 48 tRNA(Leu), cytoplasmic + 12 tRNA(Trp), cytoplasmic + 10 tRNA(Met), cytoplasmic + 7 tRNA(Cys), cytoplasmic + 22 tRNA(His), cytoplasmic + 19 tRNA(Tyr), cytoplasmic + 38 tRNA(Ala), cytoplasmic + 21 tRNA(Asn), cytoplasmic + 30 tRNA(Gln), cytoplasmic + 28 tRNA(Gly), cytoplasmic + 26 tRNA(Lys), cytoplasmic + 26 tRNA(Phe), cytoplasmic + 18 tRNA(Pro), cytoplasmic + 33 tRNA(Ser), cytoplasmic + 34 tRNA(Thr), cytoplasmic + 29 tRNA(Asp), cytoplasmic + KLMA 30418 peptide + 24 s_1583 + 20 s_1591  (cytoplasm)

15146. r_KLMA_30421_peptide_translation
   1283 ATP + 2566 H2O + 1283 GTP + 60 Val-tRNA(Val) + 35 Ile-tRNA(Ile) + 60 Leu-tRNA(Leu) + 8 Trp-tRNA(Trp) + 14 Met-tRNA(Met) + 13 Cys-tRNA(Cys) + 11 His-tRNA(His) + 23 Tyr-tRNA(Tyr) + 49 Ala-tRNA(Ala) + 41 Asn-tRNA(Asn) + 27 Gln-tRNA(Gln) + 48 Gly-tRNA(Gly) + 37 Lys-tRNA(Lys) + 30 Phe-tRNA(Phe) + 28 Pro-tRNA(Pro) + 53 Ser-tRNA(Ser) + 27 Thr-tRNA(Thr) + 25 Asp-tRNA(Asp) + 18 s_0428 + 34 s_0748 → 2566 H+ + 1283 ADP + 2566 phosphate + 1283 GDP + 60 tRNA(Val), cytoplasmic + 35 tRNA(Ile), cytoplasmic + 60 tRNA(Leu), cytoplasmic + 8 tRNA(Trp), cytoplasmic + 14 tRNA(Met), cytoplasmic + 13 tRNA(Cys), cytoplasmic + 11 tRNA(His), cytoplasmic + 23 tRNA(Tyr), cytoplasmic + 49 tRNA(Ala), cytoplasmic + 41 tRNA(Asn), cytoplasmic + 27 tRNA(Gln), cytoplasmic + 48 tRNA(Gly), cytoplasmic + 37 tRNA(Lys), cytoplasmic + 30 tRNA(Phe), cytoplasmic + 28 tRNA(Pro), cytoplasmic + 53 tRNA(Ser), cytoplasmic + 27 tRNA(Thr), cytoplasmic + 25 tRNA(Asp), cytoplasmic + KLMA 30421 peptide + 18 s_1583 + 34 s_1591  (cytoplasm)

15147. r_KLMA_30424_peptide_translation
   1153 ATP + 2306 H2O + 1153 GTP + 40 Val-tRNA(Val) + 31 Ile-tRNA(Ile) + 51 Leu-tRNA(Leu) + 5 Trp-tRNA(Trp) + 6 Met-tRNA(Met) + 5 Cys-tRNA(Cys) + 10 His-tRNA(His) + 31 Tyr-tRNA(Tyr) + 47 Ala-tRNA(Ala) + 35 Asn-tRNA(Asn) + 21 Gln-tRNA(Gln) + 45 Gly-tRNA(Gly) + 39 Lys-tRNA(Lys) + 28 Phe-tRNA(Phe) + 29 Pro-tRNA(Pro) + 43 Ser-tRNA(Ser) + 29 Thr-tRNA(Thr) + 27 Asp-tRNA(Asp) + 20 s_0428 + 34 s_0748 → 2306 H+ + 1153 ADP + 2306 phosphate + 1153 GDP + 40 tRNA(Val), cytoplasmic + 31 tRNA(Ile), cytoplasmic + 51 tRNA(Leu), cytoplasmic + 5 tRNA(Trp), cytoplasmic + 6 tRNA(Met), cytoplasmic + 5 tRNA(Cys), cytoplasmic + 10 tRNA(His), cytoplasmic + 31 tRNA(Tyr), cytoplasmic + 47 tRNA(Ala), cytoplasmic + 35 tRNA(Asn), cytoplasmic + 21 tRNA(Gln), cytoplasmic + 45 tRNA(Gly), cytoplasmic + 39 tRNA(Lys), cytoplasmic + 28 tRNA(Phe), cytoplasmic + 29 tRNA(Pro), cytoplasmic + 43 tRNA(Ser), cytoplasmic + 29 tRNA(Thr), cytoplasmic + 27 tRNA(Asp), cytoplasmic + KLMA 30424 peptide + 20 s_1583 + 34 s_1591  (cytoplasm)

15148. r_KLMA_30426_peptide_translation
   1159 ATP + 2318 H2O + 1159 GTP + 39 Val-tRNA(Val) + 36 Ile-tRNA(Ile) + 64 Leu-tRNA(Leu) + 6 Trp-tRNA(Trp) + 12 Met-tRNA(Met) + 11 Cys-tRNA(Cys) + 15 His-tRNA(His) + 29 Tyr-tRNA(Tyr) + 31 Ala-tRNA(Ala) + 14 Asn-tRNA(Asn) + 17 Gln-tRNA(Gln) + 49 Gly-tRNA(Gly) + 48 Lys-tRNA(Lys) + 28 Phe-tRNA(Phe) + 26 Pro-tRNA(Pro) + 46 Ser-tRNA(Ser) + 30 Thr-tRNA(Thr) + 29 Asp-tRNA(Asp) + 17 s_0428 + 32 s_0748 → 2318 H+ + 1159 ADP + 2318 phosphate + 1159 GDP + 39 tRNA(Val), cytoplasmic + 36 tRNA(Ile), cytoplasmic + 64 tRNA(Leu), cytoplasmic + 6 tRNA(Trp), cytoplasmic + 12 tRNA(Met), cytoplasmic + 11 tRNA(Cys), cytoplasmic + 15 tRNA(His), cytoplasmic + 29 tRNA(Tyr), cytoplasmic + 31 tRNA(Ala), cytoplasmic + 14 tRNA(Asn), cytoplasmic + 17 tRNA(Gln), cytoplasmic + 49 tRNA(Gly), cytoplasmic + 48 tRNA(Lys), cytoplasmic + 28 tRNA(Phe), cytoplasmic + 26 tRNA(Pro), cytoplasmic + 46 tRNA(Ser), cytoplasmic + 30 tRNA(Thr), cytoplasmic + 29 tRNA(Asp), cytoplasmic + KLMA 30426 peptide + 17 s_1583 + 32 s_1591  (cytoplasm)

15149. r_KLMA_30430_peptide_translation
   681 ATP + 1362 H2O + 681 GTP + 26 Val-tRNA(Val) + 16 Ile-tRNA(Ile) + 36 Leu-tRNA(Leu) + 8 Trp-tRNA(Trp) + 8 Met-tRNA(Met) + 5 Cys-tRNA(Cys) + 15 His-tRNA(His) + 17 Tyr-tRNA(Tyr) + 15 Ala-tRNA(Ala) + 9 Asn-tRNA(Asn) + 14 Gln-tRNA(Gln) + 13 Gly-tRNA(Gly) + 25 Lys-tRNA(Lys) + 26 Phe-tRNA(Phe) + 13 Pro-tRNA(Pro) + 19 Ser-tRNA(Ser) + 22 Thr-tRNA(Thr) + 17 Asp-tRNA(Asp) + 16 s_0428 + 20 s_0748 → 1362 H+ + 681 ADP + 1362 phosphate + 681 GDP + 26 tRNA(Val), cytoplasmic + 16 tRNA(Ile), cytoplasmic + 36 tRNA(Leu), cytoplasmic + 8 tRNA(Trp), cytoplasmic + 8 tRNA(Met), cytoplasmic + 5 tRNA(Cys), cytoplasmic + 15 tRNA(His), cytoplasmic + 17 tRNA(Tyr), cytoplasmic + 15 tRNA(Ala), cytoplasmic + 9 tRNA(Asn), cytoplasmic + 14 tRNA(Gln), cytoplasmic + 13 tRNA(Gly), cytoplasmic + 25 tRNA(Lys), cytoplasmic + 26 tRNA(Phe), cytoplasmic + 13 tRNA(Pro), cytoplasmic + 19 tRNA(Ser), cytoplasmic + 22 tRNA(Thr), cytoplasmic + 17 tRNA(Asp), cytoplasmic + KLMA 30430 peptide + 16 s_1583 + 20 s_1591  (cytoplasm)